# Cardiolipin Biosynthesis CL(13:0/i-13:0/i-19:0/i-22:0) (SMP0271754)

Organism: Mus musculus
Category: Metabolite Pathway / Metabolic

## Description
Cardiolipin (CL) is an important component of the inner mitochondrial membrane where it constitutes about 20% of the total lipid composition. It is essential for the optimal function of numerous enzymes that are involved in mitochondrial energy metabolism (Wikipedia). Cardiolipin biosynthesis occurs mainly in the mitochondria, but there also exists an alternative synthesis route for CDP-diacylglycerol that takes place in the endoplasmic reticulum. This second route may supplement this pathway. All membrane-localized enzymes are coloured dark green in the image. First, dihydroxyacetone phosphate (or glycerone phosphate) from glycolysis is used by the cytosolic enzyme glycerol-3-phosphate dehydrogenase [NAD(+)] to synthesize sn-glycerol 3-phosphate. Second, the mitochondrial outer membrane enzyme glycerol-3-phosphate acyltransferase esterifies an acyl-group to the sn-1 position of sn-glycerol 3-phosphate to form 1-acyl-sn-glycerol 3-phosphate (lysophosphatidic acid or LPA). Third, the enzyme 1-acyl-sn-glycerol-3-phosphate acyltransferase converts LPA into phosphatidic acid (PA or 1,2-diacyl-sn-glycerol 3-phosphate) by esterifying an acyl-group to the sn-2 position of the glycerol backbone. PA is then transferred to the inner mitochondrial membrane to continue cardiolipin synthesis. Fourth, magnesium-dependent phosphatidate cytidylyltransferase catalyzes the conversion of PA into CDP-diacylglycerol. Fifth, CDP-diacylglycerol--glycerol-3-phosphate 3-phosphatidyltransferase synthesizes phosphatidylglycerophosphate (PGP). Sixth, phosphatidylglycerophosphatase and protein-tyrosine phosphatase dephosphorylates PGP to form phosphatidylglycerol (PG). Last, cardiolipin synthase catalyzes the synthesis of cardiolipin by transferring a phosphatidyl group from a second CDP-diacylglycerol to PG. It requires a divalent metal cation cofactor.

## References
PMID 3027100, PMID 3755721, PMID 3015943, PMID 1721057, PMID 16682971, PMID 16141072